HeartModel (csbl/Jenior_RIPTiDe_2020), a genome-scale metabolic model of Homo sapiens: subsystems with one or two reactions

Serotonin and melatonin biosynthesis
- 6-hydroxymelatonin + H+ <=> hydroxide + melatonin in the cytosol. RCR13935 (EC 1.14.14.1), encoded by CYP1A1 or CYP1A2 or CYP1B1.

Vitamin D metabolism
- provitamin D3 => vitamin D3 in the cytosol. RCR14725, no gene assigned.
- H+ + NADPH + O2 + vitamin D3 => calcidiol + H2O + NADP+ in the cytosol. RCR14726 (EC 1.14.13.159), encoded by CYP2R1. PMID 7937829.